SRR9222132.asm1 (Gibbons-Lab/2021_microbiome_course_data), a genome-scale metabolic model of an organism or community that the file does not name: subsystems with one or two reactions
The model file names no subsystems; reactions are grouped by the subsystem or pathway that their identifiers have in BiGG, VMH, KEGG or MetaCyc, so a group may be only a fragment of its pathway.

Glycolysis
1. Dehydrogluconokinase (2DHGLCK), EC 2.7.1.13
   2-Dehydro-D-gluconate + ATP + 2 H+ => 6-Phospho-2-dehydro-D-gluconate + ADP  (cytosol)
2. Phosphogluconate 2 dehydrogenase (PGLCNDH), EC 1.1.1.43
   6-Phospho-2-dehydro-D-gluconate + NADPH <=> 6-Phospho-D-gluconate + 2 H+ + NADP+  (cytosol)
   Genes: k141_122_108

Urea cycle and metabolism of amino groups
1. 4-Aminobutyraldehyde:NAD+ oxidoreductase (4ABUTD), EC 1.2.1.3
   4-Aminobutanal + H2O + NADP+ <=> 4-Aminobutanoate + 2 H+ + NADPH  (cytosol)
   Genes: k141_74_86

Aminosugars metabolism
1. Phosphoacetylglucosamine mutase (ACGAMPM), EC 5.4.2.3
   N-Acetyl-D-glucosamine 6-phosphate <=> N-Acetyl-D-glucosamine 1-phosphate  (cytosol)
   Genes: k141_74_72

Alternate Carbon, Butanediol Metabolism
1. Acetoin dehydrogenase (ACTD2)
   R Acetoin + CoA + NAD+ => Acetaldehyde + Acetyl-CoA + H+ + NADH  (cytosol)
   Genes: (k141_35_130 and k141_35_131) or (k141_35_128 and k141_35_129 and k141_35_130 and k141_35_131)

Pyruvate Met
1. Acylphosphatase (2) (ACYP_2), EC 3.6.1.7
   Acetyl phosphate + H2O => Acetate + H+ + Phosphate  (cytosol)
   Genes: k141_72_104

Vitamins and Cofactor Biosynthesis
1. Adenosylcobinamide-phosphate synthase (ADCPS2), EC 6.3.1.10
   Adenosyl-cobyric acid + D-1-Aminopropan-2-ol O-phosphate + ATP => Adenosyl cobinamide phosphate + ADP + H+ + Phosphate  (cytosol)
2. Phosphopantothenate-cysteine ligase (PPNCL), EC 6.3.2.5
   D-4'-Phosphopantothenate + CTP + L-Cysteine => N-((R)-4-Phosphopantothenoyl)-L-cysteine + CDP + H+ + Phosphate  (cytosol)
   Genes: k141_11_50

Vitamins & Cofactor Biosynthesis
1. MNXR85327 (ADOCBIAH), EC 3.5.1.90
   Adenosyl cobinamide + H2O <=> Adenosyl-cobyric acid + 1-Aminopropan-2-ol  (cytosol)
   Genes: k141_74_52

Coenzymes and prosthetic groups
1. 4 amino 5 hydroxymethyl 2 methylpyrimidine synthetase (AHMMPS_1)
   5-amino-1-(5-phospho-D-ribosyl)imidazole + H2O => 4-Amino-5-hydroxymethyl-2-methylpyrimidine + Glycolaldehyde + 0.5 O2 + Phosphate  (cytosol)
   Genes: k141_11_75
2. Heme B synthesis reaction (FCLT_2), EC 4.99.1.1
   Fe2+ + Protoporphyrin => 2 H+ + Protoheme  (cytosol)
   Genes: k141_35_50

Amino acid metabolism: Cysteine and Methionine metabolism
1. O-aceytlhomoserine thiol lyase (AHSERL2_1)
   O Acetyl L homoserine + Hydrogen sulfide => Acetate + L-Homocysteine + H+  (cytosol)
   Genes: k141_35_89

IMP Biosynthesis
1. Phosphoribosylaminoimidazole carboxylase (AIRCr), EC 4.1.1.21
   5-amino-1-(5-phospho-D-ribosyl)imidazole + CO2 <=> 5-amino-1-(5-phospho-D-ribosyl)imidazole-4-carboxylate + H+  (cytosol)
   Genes: k141_87_17 or k141_87_18 or (k141_87_17 and k141_87_18)

Tryptophan metabolism
1. Aldehyde dehydrogenase (indole-3-acetaldehyde, NAD) (ALDD20x), EC 1.2.1.3
   H2O + Indole 3 acetaldehyde + NAD+ => 2 H+ + Indole 3 acetate + NADH  (cytosol)
   Genes: k141_74_86
2. Tryptophan transaminase (TRPTA), EC 2.6.1.27
   2-Oxoglutarate + L-Tryptophan <=> L-Glutamate + Indolepyruvate  (cytosol)
   Genes: k141_11_32 or k141_87_5

Other Amino Acid Metabolism
1. Amidase (AMID4), EC 3.5.1.4
   Acetamide + H2O => Acetate + Ammonium  (cytosol)
   Genes: k141_104_35 or k141_35_81 or k141_86_75
2. Choline dehydrogenase (CHOLD), EC 1.1.1.1
   Choline + NAD+ => Betaine aldehyde + H+ + NADH  (cytosol)
   Genes: k141_75_78

Sulfur metabolism
1. Adenosine 5'-phosphosulfate reductase; (APSR), EC 1.8.4.10
   Adenosine 5'-phosphosulfate + Reduced thioredoxin => AMP + 2 H+ + Sulfite + Oxidized thioredoxin  (cytosol)
   Genes: k141_118_143
2. Metanesulfonate reductase  NADPH2 (MSULR), EC 1.8.2.2
   Methanethiol + 3 H2O + 3 NADP+ <=> 4 H+ + Methanesulfonate + 3 NADPH  (cytosol)

Pentose and glucuronate interconversions
1. Arabinose reductase (ARABR), EC 1.1.1.2, 1.1.1.21
   L-Arabinose + H+ + NADPH => L Arabinitol + NADP+  (cytosol)
   Genes: k141_70_44

Aromatic Compounds Degradation, B Ketoadipate pathway
1. Benzoate 1,2-dioxygenase (BZ12DOX), EC 1.14.12.10
   Benzoate + H+ + NADH + O2 => Cis-1,2-Dihydroxycyclohexa-3,5-diene-1-carboxylate + NAD+  (cytosol)
2. 1,2-dihydrodihydroxybenzoate dehydrogenase (BZDIOLDH), EC 1.3.1.25
   Cis-1,2-Dihydroxycyclohexa-3,5-diene-1-carboxylate + NAD+ => Catechol + CO2 + NADH  (cytosol)
   Genes: k141_35_23

Other function
1. Choline dehydrogenase  FAD dependent (CHOLD2), EC 1.1.99.1
   Choline + FAD => Betaine aldehyde + FADH2  (cytosol)
   Genes: k141_70_18

Membrane bioenergetics
1. Menaquinol oxidase  71 protons (CYTB_B2)
   2 H+ [cytosol] + Menaquinol 7 [cytosol] + 0.5 O2 [cytosol] => H2O [cytosol] + 2 H+ [extracellular space] + Menaquinone 7 [cytosol]
   Genes: k141_0_22
2. FMN reductase  NADPH dependent (FMNRy)
   FMN C17H19N4O9P + H+ + NADPH => Flavin mononucleotide reduced C17H21N4O9P + NADP+  (cytosol)
   Genes: k141_35_197

Alternate Carbon and Nitrogen source, D Amino acids Metabolism
1. D Amino acid dehydrogenase  D met (DAAD4)
   FAD + H2O + D-Methionine => 2-keto-4-methylthiobutyrate + FADH2 + Ammonium  (cytosol)

Alternate Carbon, Ascorbate and Aldarate Metabolism
1. 2 5 diketo D gluconate reductase (DKGLCNR3)
   2,5-diketo-D-gluconate + H+ + NADPH => 2-Dehydro-D-gluconate + NADP+  (cytosol)
   Genes: k141_114_66

Methionine Salvage
1. Enolase-phosphatase E1 (ENOPH), EC 3.1.3.77
   2,3-diketo-5-methylthio-1-phosphopentane + H2O => 1,2-Dihydroxy-5-(methylthio)pent-1-en-3-one + Phosphate  (cytosol)

Fatty Acid Degradation
1. Fatty acid  CoA ligase  tetradecanoate (FACOAL140)
   ATP + CoA + Tetradecanoate (n-C14:0) => AMP + Diphosphate + Tetradecanoyl-CoA (n-C14:0CoA)  (cytosol)
   Genes: k141_11_62

Phosphate and sulfur
1. FMN dependent monooxygenase  taurine (FDMO4_1)
   Flavin mononucleotide reduced C17H21N4O9P + O2 + Taurine => Aminoacetaldehyde C2H5NO + FMN C17H19N4O9P + H2O + H+ + Sulfite  (cytosol)
2. Sulfite reductase  NADPH2 (SULR_1), EC 1.8.1.2
   3 H2O + Hydrogen sulfide + 3 NADP+ <=> 5 H+ + 3 NADPH + Sulfite  (cytosol)

Cholesterol metabolism
1. Farnesyltranstransferase (FRTT), EC 2.5.1.29
   Farnesyl diphosphate + Isopentenyl diphosphate => Geranylgeranyl diphosphate + Diphosphate  (cytosol)
   Genes: k141_72_150 or k141_74_19
2. Hydroxymethylglutaryl CoA synthase (HMGCOAS), EC 2.3.3.10
   Acetoacetyl-CoA + Acetyl-CoA + H2O => CoA + H+ + Hydroxymethylglutaryl CoA  (cytosol)
   Genes: k141_112_46

Lysine degradation
1. GCDH
   Glutaryl-CoA mitochondria <=> Crotonoyl-CoA + CO2 + H+  (cytosol)

Vitamin B12 and protoheme metabolism
1. GDOCBIK
   Adenosyl cobinamide + GTP <=> Adenosyl cobinamide phosphate + GDP + H+  (cytosol)

Terpenoid backbone biosynthesis
1. Geranylgeranyltranstransferase (GGTT), EC 2.5.1.81
   Geranylgeranyl diphosphate + Isopentenyl diphosphate => All trans Pentaprenyl diphosphate + Diphosphate  (cytosol)
   Genes: k141_74_19
2. Trans pentaprenyltranstransferase (PPTT), EC 2.5.1.-
   Isopentenyl diphosphate + All trans Pentaprenyl diphosphate => All trans Hexaprenyl diphosphate + Diphosphate  (cytosol)

Lysine metabolism
1. 2 Oxoadipatelipoamde 2 oxidoreductase decarboxylating and acceptor succinylating (OXOADLR), EC 1.2.4.2
   2 Oxoadipate + H+ + Lipoamide => S-Glutaryldihydrolipoamide + CO2  (cytosol)
   Genes: k141_35_129
2. Glutaryl CoAdihydrolipoamide S succinyltransferase (GLCOASYNT), EC 2.3.1.61
   S-Glutaryldihydrolipoamide + CoA <=> Dihydrolipoamide + Glutaryl-CoA mitochondria  (cytosol)
   Genes: k141_35_129

Glyoxylate Metabolism
1. Glyoxalate carboligase (GLXCL), EC 4.1.1.47
   2 Glyoxylate + H+ => 2-Hydroxy-3-oxopropanoate + CO2  (cytosol)
   Genes: k141_35_28
2. Glycerate kinase (GLYCK), EC 2.7.1.31
   ATP + (R)-Glycerate => 3-Phospho-D-glycerate + ADP + H+  (cytosol)
   Genes: k141_112_97

Photorespiration/Glyoxylate Degredation
1. Gylcine dehydrogenase (deamidating) (GLYDHDA)
   Glyoxylate + H+ + NADH + Ammonium => Glycine + H2O + NAD+  (cytosol)
   Genes: k141_112_20

Calvin cycle/Pentose phosphate pathway
1. Glyoxalase I; Ni-dependent (GLYOX_1), EC 4.4.1.5
   (R)-S-Lactoylglutathione <=> Reduced glutathione + Methylglyoxal  (cytosol)

Glutathione metabolism
1. Glutathione peroxidase (GTHPe), EC 1.11.1.9
   2 Reduced glutathione + Hydrogen peroxide => Oxidized glutathione + 2 H2O  (extracellular space)
   Genes: k141_70_70
2. Glutathione peridoxase (GTHPi), EC 1.11.1.9
   2 Reduced glutathione + Hydrogen peroxide => Oxidized glutathione + 2 H2O  (cytosol)
   Genes: k141_33_43 or k141_70_70

Hydrogen production
1. Bidirectional [NiFe] Hydrogenase (H2ASE_syn), EC 1.12.1.3, 1.12.1.5
   H+ + NADPH <=> Hydrogen + NADP+  (cytosol)

Phenylacetyl-CoA pathway
1. 3-hydroxyadipyl-CoA dehydrogenase (HADPCOADH)
   (3S)-3-Hydroxyadipyl-CoA => Hydrogen + 3-Oxoadipyl-CoA  (cytosol)
   Genes: k141_114_9

Teichoic acid biosynthesis
1. Trans-hexaprenyltranstransferase (HEXTT), EC 2.5.1.-
   All trans Hexaprenyl diphosphate + Isopentenyl diphosphate => All-trans-Heptaprenyl diphosphate + Diphosphate  (cytosol)
   Genes: k141_74_19

Sulfite metabolism
1. 3-Mercaptopyruvate:Cyanide Sulfurtransferase (HMR_6515)
   Mercaptopyruvate + Sulfite => Pyruvate + Thiosulfate  (cytosol)

Aromatic Compounds Degradation, Toluene Pathway
1. 2 hydroxymuconic semi aldehyde (HMSH), EC 3.7.1.9
   2-Hydroxymuconate semialdehyde + H2O => Formate + 2 H+ + 2-Oxopent-4-enoate  (cytosol)

Citrate cycle (TCA cycle)
1. Isocitrate dehydrogenase (NAD) (ICDHx), EC 1.1.1.286, 1.1.1.41
   Isocitrate + NAD+ <=> 2-Oxoglutarate + CO2 + NADH  (cytosol)
   Genes: k141_74_89

Stickland Reaction
1. Branched-chain-amino-acid transaminase (ILETA2)
   (S)-3-Methyl-2-oxopentanoate + L-Glutamate <=> 2-Oxoglutarate + L-Isoleucine  (cytosol)
   Genes: k141_112_60

Fatty acid elongation
1. B-ketoacyl synthetase (palmitate, n-C16:0) (KAS8), EC 2.3.1.41, 2.3.1.85
   Acetyl-CoA + 20 H+ + 7 Malonyl CoA + 14 NADPH => 7 CO2 + 8 CoA + 6 H2O + Hexadecanoate (n-C16:0) + 14 NADP+  (cytosol)
   Genes: (k141_114_11 and k141_114_16) or (k141_114_14 and k141_114_15 and k141_114_16) or (k141_114_11 and k141_114_14 and k141_114_15 and k141_114_16 and k141_114_18)

Membrane Metabolism
1. MCBTS3
   ATP + (R)-3-Hydroxybutanoate + 2 L-Lysine + 2 NADP+ + 3.5 O2 + Octanoyl-CoA (n-C8:0CoA) + Salicylate + L-Serine => ADP + Carboxymycobactin T (R=8 carbon, final carbon is carboxyl group) + CO2 + CoA + 5 H2O + 2 H+ + 2 NADPH + Phosphate  (cytosol)
   Genes: k141_11_62

Mannitol Metabolism
1. Mannitol dehydrogenase (fructose) (MNLDH2), EC 1.1.1.11, 1.1.1.67
   D-Mannitol + NAD+ => D-Fructose + H+ + NADH  (cytosol)
   Genes: k141_35_33
2. Mannitol dehydrogenase (MNLDHr), EC 1.1.1.255
   D-Mannitol + NAD+ <=> H+ + D-Mannose + NADH  (cytosol)
   Genes: k141_35_33

Alanine, aspartate and glutamate metabolism
1. MSADC
   H+ + Malonate semialdehyde <=> Acetaldehyde + CO2  (cytosol)

Cofactor biosynthesis: Folate biosynthesis
1. 5, 10 methylenetetrahydrofolate reductase NADPH (MTHFR3_1), EC 1.5.1.20
   2 H+ + 5,10-Methylenetetrahydrofolate + NADPH => 5-Methyltetrahydrofolate + NADP+  (cytosol)
   Genes: k141_112_53 or k141_11_54

Nicotinate and nicotinamide metabolism
1. NAPRTase (rev) (NAPRT), EC 2.4.2.11
   H+ + Nicotinate + 5-Phospho-alpha-D-ribose 1-diphosphate <=> Nicotinate D-ribonucleotide + Diphosphate  (cytosol)
   Genes: k141_72_121
2. L-aspartate oxidase (ASPO2), EC 1.4.1.21
   L-Aspartate + NAD+ => 2 H+ + Iminoaspartate + NADH  (cytosol)

Other
1. Ammomnium proton dissociation (NH3c)
   H+ + Ammonia <=> Ammonium  (cytosol)
   Genes: none (spontaneous)

Biomass and maintenance functions
1. Nucleoside-triphosphatase (ATP) (NTP1), EC 3.6.1.15, 3.6.1.3, 3.6.1.5, 3.6.1.8, 3.6.3.1, 3.6.3.10, 3.6.3.11, 3.6.3.12, 3.6.3.14, 3.6.3.15, 3.6.3.16, 3.6.3.17, 3.6.3.18, 3.6.3.19, 3.6.3.2, 3.6.3.20, 3.6.3.21, 3.6.3.22, 3.6.3.23, 3.6.3.24, 3.6.3.25, 3.6.3.26, 3.6.3.27, 3.6.3.28, 3.6.3.29, 3.6.3.3, 3.6.3.30, 3.6.3.31, 3.6.3.32, 3.6.3.33, 3.6.3.34, 3.6.3.35, 3.6.3.36, 3.6.3.37, 3.6.3.38, 3.6.3.39, 3.6.3.4, 3.6.3.40, 3.6.3.41, 3.6.3.42, 3.6.3.43, 3.6.3.44, 3.6.3.46, 3.6.3.47, 3.6.3.48, 3.6.3.49, 3.6.3.5, 3.6.3.50, 3.6.3.51, 3.6.3.52, 3.6.3.53, 3.6.3.54, 3.6.3.6, 3.6.3.7, 3.6.3.8, 3.6.3.9, 3.6.4.1, 3.6.4.10, 3.6.4.11, 3.6.4.12, 3.6.4.13, 3.6.4.2, 3.6.4.3, 3.6.4.4, 3.6.4.5, 3.6.4.6, 3.6.4.7, 3.6.4.8, 3.6.4.9
   ATP + H2O => ADP + H+ + Phosphate  (cytosol)
   Genes: k141_118_138 or k141_70_97
2. ATP maintenance requirement (ATPM), EC 3.6.1.15, 3.6.1.3, 3.6.1.5
   ATP + H2O => ADP + H+ + Phosphate  (cytosol)

Ubiquinone and other terpenoid-quinone biosynthesis
1. R05611 (OPP)
   All-trans-Heptaprenyl diphosphate + Isopentenyl diphosphate => All-trans-Octaprenyl diphosphate + Diphosphate  (cytosol)

ORN transport
1. Ornithine transport via ABC system (ORNabc), EC 3.6.3.21
   ATP [cytosol] + H2O [cytosol] + Ornithine [extracellular space] => ADP [cytosol] + H+ [cytosol] + Ornithine [cytosol] + Phosphate [cytosol]
   Genes: k141_122_167

Vitamin B6 metabolism
1. P52O
   2-Oxoglutarate + Pyridoxamine 5'-phosphate => D-Glutamate + Pyridoxal 5'-phosphate  (cytosol)

TCA cycle
1. Pyruvate carboxylase (PC), EC 6.4.1.1
   ATP + Bicarbonate + Pyruvate => ADP + H+ + Oxaloacetate + Phosphate  (cytosol)
   Genes: k141_114_17 or k141_114_19
2. Pyruvate dehydrogenase (dihydrolipoamide dehydrogenase) reversible (PDHcr), EC 1.8.1.4
   Dihydrolipoamide + NAD+ => H+ + Lipoamide + NADH  (cytosol)
   Genes: k141_112_23 or k141_35_128

Gluconeogenesis
1. Pyruvate dehydrogenase (lipoamide) (PDHa), EC 1.2.4.1
   H+ + Lipoamide + Pyruvate => S-Acetyldihydrolipoamide + CO2  (cytosol)
   Genes: k141_35_128 or k141_35_130
2. Pyruvate dehydrogenase (dihydrolipoamide) reversible (PDHbr), EC 2.3.1.12, 2.3.1.168
   S-Acetyldihydrolipoamide + CoA <=> Acetyl-CoA + Dihydrolipoamide  (cytosol)
   Genes: k141_35_129

Phenylalanine metabolism
1. Phenethylamine oxidase (PEAMNO), EC 1.4.3.21, 1.4.3.22, 1.4.3.4, 1.4.3.6
   H2O + O2 + Phenethylamine => Hydrogen peroxide + Ammonium + Phenylacetaldehyde  (cytosol)

Pyruvate metabolism/TCA Reactions
1. Phosphoenolpyruvate carboxylase (PEPC)
   Bicarbonate + Phosphoenolpyruvate => Oxaloacetate + Phosphate  (cytosol)
   Genes: k141_74_116

Aromatic Compounds Degradation, Homogentisate pathway
1. L Phenylalanine tetrahydrobiopterinoxygen oxidoreductase  Tetrahydromonapterin (PHETHPTOX3)
   O2 + L-Phenylalanine + Tetrahydromonapterin => Dihydromonapterin + H2O + L-Tyrosine  (cytosol)

Pantothenate and CoA biosynthesis
1. PNCDC_1
   H+ + N-Pantothenoylcysteine <=> CO2 + Pantetheine  (cytosol)

Propanoate metabolism
1. Propionyl-CoA carboxylase (PPCOAC), EC 6.4.1.3
   ATP + Bicarbonate + Propanoyl-CoA => ADP + H+ + (S)-Methylmalonyl-CoA + Phosphate  (cytosol)
   Genes: k141_114_20

CoA Biosynthesis
1. 4'-Phosphopantothenate:L-cysteine ligase (PPNCL3), EC 6.3.2.5
   D-4'-Phosphopantothenate + ATP + L-Cysteine => N-((R)-4-Phosphopantothenoyl)-L-cysteine + AMP + H+ + Diphosphate  (cytosol)
   Genes: k141_11_50

Translation
1. Pseudouridylate synthase (PSUDS)
   Alpha-D-Ribose 5-phosphate + Uracil => H2O + Pseudouridine 5 phosphate  (cytosol)
   Genes: k141_122_46 or k141_86_14

Raffinose Metabolism
1. Raffinose hydrolyzing enzyme (RAFH), EC 3.2.1.26
   H2O + Raffinose => D-Fructose + Melibiose  (cytosol)
   Genes: k141_118_70 or k141_70_129

Alternate Carbon source
1. Raffinose hydrolase (RAFHpp), EC 3.2.1.26
   H2O + Raffinose => D-Fructose + Melibiose  (periplasm)
   Genes: k141_70_129

ROS Detoxification
1. Superoxide dismutase (SPODM), EC 1.15.1.1
   2 H+ + 2 Superoxide anion => Hydrogen peroxide + O2  (cytosol)
   Genes: k141_74_114

Oxidoreduction of electron transfer metabolites
1. Succinyl-coA reductase (NADPH) (SSCOARy), EC 1.2.1.76
   H+ + NADPH + Succinyl-CoA <=> CoA + NADP+ + Succinic semialdehyde  (cytosol)
   Genes: k141_74_86 or k141_75_78

MAL transport
1. SUCMALt
   L-Malate [cytosol] + Succinate [extracellular space] <=> L-Malate [extracellular space] + Succinate [cytosol]

Thiamine metabolism
1. Thiamine diphosphokinase (TMDPK), EC 2.7.6.2
   ATP + Thiamin => AMP + H+ + Thiamine diphosphate  (cytosol)
   Genes: k141_118_136

Aminosugar metabolism
1. UDP-N-acetyl-D-glucosamine 2-epimerase (Hydrolysis) (UAG2EMA), EC 3.2.1.183, 5.1.3.14, 5.1.3.7
   H2O + UDP-N-acetyl-D-glucosamine <=> N-Acetyl-D-mannosamine + H+ + UDP  (cytosol)
   Genes: k141_74_108 or k141_92_22
2. UDP-N-acetylglucosamine 4-epimerase (UAG4Ei), EC 5.1.3.2, 5.1.3.7
   UDP-N-acetyl-D-glucosamine <=> UDP-N-acetyl-D-galactosamine  (cytosol)
   Genes: k141_70_39

Amino sugar and nucleotide sugar metabolism
1. UAGHD
   H+ + NADH + UDP-N-acetyl-3-O-(1-carboxyvinyl)-D-glucosamine => NAD+ + UDP-N-acetylmuramate  (cytosol)
   Genes: k141_122_118

Peptidoglycan Metabolism
1. UDP-N-acetylglucosamine-N-acetylmuramyl-(pentapeptide)pyrophosphoryl-undecaprenol N-acetylglucosamine transferase (UAGPT2), EC 2.4.1.227
   Undecaprenyl-diphospho-N-acetylmuramoyl-L-alanyl-gamma-D-glutamyl-L-lysyl-D-alanyl-D-alanine + UDP-N-acetyl-D-glucosamine => H+ + Undecaprenyl-diphospho-N-acetylmuramoyl-(N-acetylglucosamine)-L-alanyl-gamma-D-glutamyl-L-lysyl-D-alanyl-D-alanine + UDP  (cytosol)

UREA CYCLE
1. Urease (UREA), EC 3.5.1.5
   H2O + 2 H+ + Urea => CO2 + 2 Ammonium  (cytosol)
   Genes: (k141_72_72 and k141_72_73 and k141_72_74) or (k141_72_72 and k141_72_75 and k141_72_76) or (k141_72_75 and k141_72_76 and k141_72_77) or (k141_72_72 and k141_72_75 and k141_72_76 and k141_72_77)

Channel-type facilitator
1. Cation Diffusion Facilitator (Cdf) Tcdb:2.A.4.2.3 (r2465_1)
   Zinc [extracellular space] => Zinc [cytosol]
   Genes: k141_118_83 or k141_35_137